Cardiolipin Biosynthesis CL(14:0/14:0/a-15:0/25:0) (SMP0199148)

Organism: Homo sapiens
Category: Metabolite Pathway / Metabolic

Description
Cardiolipin (CL) is an important component of the inner mitochondrial membrane where it constitutes about 20% of the total lipid composition. It is essential for the optimal function of numerous enzymes that are involved in mitochondrial energy metabolism (Wikipedia). Cardiolipin biosynthesis occurs mainly in the mitochondria, but there also exists an alternative synthesis route for CDP-diacylglycerol that takes place in the endoplasmic reticulum. This second route may supplement this pathway. All membrane-localized enzymes are coloured dark green in the image. First, dihydroxyacetone phosphate (or glycerone phosphate) from glycolysis is used by the cytosolic enzyme glycerol-3-phosphate dehydrogenase [NAD(+)] to synthesize sn-glycerol 3-phosphate. Second, the mitochondrial outer membrane enzyme glycerol-3-phosphate acyltransferase esterifies an acyl-group to the sn-1 position of sn-glycerol 3-phosphate to form 1-acyl-sn-glycerol 3-phosphate (lysophosphatidic acid or LPA). Third, the enzyme 1-acyl-sn-glycerol-3-phosphate acyltransferase converts LPA into phosphatidic acid (PA or 1,2-diacyl-sn-glycerol 3-phosphate) by esterifying an acyl-group to the sn-2 position of the glycerol backbone. PA is then transferred to the inner mitochondrial membrane to continue cardiolipin synthesis. Fourth, magnesium-dependent phosphatidate cytidylyltransferase catalyzes the conversion of PA into CDP-diacylglycerol. Fifth, CDP-diacylglycerol--glycerol-3-phosphate 3-phosphatidyltransferase synthesizes phosphatidylglycerophosphate (PGP). Sixth, phosphatidylglycerophosphatase and protein-tyrosine phosphatase dephosphorylates PGP to form phosphatidylglycerol (PG). Last, cardiolipin synthase catalyzes the synthesis of cardiolipin by transferring a phosphatidyl group from a second CDP-diacylglycerol to PG. It requires a divalent metal cation cofactor.

Reactions among these elements
1. Dihydroxyacetone phosphate + NADH => Glycerol 3-phosphate + NAD; enzyme: Glycerol-3-phosphate dehydrogenase [NAD(+)], cytoplasmic (GPD1)
2. CDP-DG(14:0/14:0) + Glycerol 3-phosphate => PGP(14:0/14:0) + Cytidine monophosphate; enzyme: CDP-diacylglycerol--glycerol-3-phosphate 3-phosphatidyltransferase, mitochondrial
3. Tetradecanoyl-CoA  + Glycerol 3-phosphate => Coenzyme A + LysoPA(14:0/0:0); enzyme: Glycerol-3-phosphate acyltransferase (GPAM), glycerol-3-phosphate acyltransferase
4. LysoPA(14:0/0:0) + Tetradecanoyl-CoA  => Coenzyme A + PA(14:0/14:0); enzyme: 1-Acyl-sn-glycerol-3-phosphate acyltransferase epsilon

Proteins
Glycerol-3-phosphate dehydrogenase [NAD(+)], cytoplasmic (GPD1, P21695); 1-Acyl-sn-glycerol-3-phosphate acyltransferase epsilon (AGPAT5, Q9NUQ2); Phosphatidate cytidylyltransferase 2 (CDS2, O95674); CDP-diacylglycerol--glycerol-3-phosphate 3-phosphatidyltransferase, mitochondrial (PGS1, Q32NB8); Phosphatidylglycerophosphatase and protein-tyrosine phosphatase 1 (PTPMT1, Q8WUK0); Cardiolipin synthase (CRLS1, Q9UJA2); Glycerol-3-phosphate acyltransferase

Genes in the diagram
GPAM

Metabolites
CDP-DG(14:0/14:0); Coenzyme A; Cytidine monophosphate; Cytidine triphosphate; Dihydroxyacetone phosphate; Glycerol 3-phosphate; Hydrogen Ion; LysoPA(14:0/0:0); NAD; NADH; PA(14:0/14:0); PG(16:0/16:0); PGP(14:0/14:0); Phosphate; Pyrophosphate; Tetradecanoyl-CoA ; Water

References
PMID 16678169, PMID 21173190, PMID 22409430, PMID 16460752, PMID 24549054, PMID 7772607, PMID 14702039, PMID 17974005